One subsystem of halo_metacycmodel_60 (Halo-GEM), a genome-scale metabolic model of an organism that the file does not name: 3 reactions and 2 genes.

1. deoxyguanosine phosphorylase, EC 2.4.2.1
   2'-deoxyguanosine + phosphate <=> 2-deoxy-alpha-D-ribose 1-phosphate + guanine  (system)
   Genes: g2888

2. deoxyinosine phosphorylase, EC 2.4.2.1
   2'-deoxyinosine + phosphate <=> 2-deoxy-alpha-D-ribose 1-phosphate + hypoxanthine  (system)
   Genes: g2888

3. deoxyadenosine deaminase, EC 3.5.4.4
   2'-deoxyadenosine + H+ + H2O => ammonium + 2'-deoxyinosine  (system)
   Genes: g3710

Subsystem: purine deoxyribonucleosides degradation II